Generated by homology with MetaCyc database (JunGeng/Microbiota-D3), a genome-scale metabolic model of Hoylesella buccalis ATCC 35310: subsystems with one or two reactions (part 3 of 4)

protein O-glycosylation (Neisseria)
- UDP-N,N'-diacetylbacillosamine + tri-trans,hepta-cis-undecaprenyl phosphate → N,N'-diacetyl-alpha-D-bacillosaminyl-diphospho-tri-trans,hepta-cis-undecaprenol + UMP in the system. N,N'-diacetylbacilliosaminyl-1-phosphate transferase (EC 2.7.8.36), encoded by WP_004349868.1. PMID 16618123.

nitrate reduction IV (dissimilatory)
- 6 A-REDUCED-TORY-PROTEIN + nitrite + 8 H+ → ammonium + 6 Cytochromes-C-Oxidized + 2 H2O in the system. nitrite reductase (EC 1.7.2.2), encoded by WP_004347612.1.

2-acetamido-4-amino-2,4,6-trideoxy-alpha-D-galactosyl-diphospho-ditrans,octacis-undecaprenol biosynthesis
- UDP-N-acetyl-alpha-D-glucosamine → UDP-2-acetamido-2,6-dideoxy-alpha-D-xylo-hex-4-ulose + H2O in the system. UDP-N-acetylglucosamine 4,6-dehydratase (configuration-retaining);UDP-N-acetylglucosamine C-6 dehydratase (EC 4.2.1.135), encoded by WP_004349882.1. PMID 6286454, 16286454, 21506607.

UDP-N,N'-diacetylbacillosamine biosynthesis
- UDP-N-acetyl-alpha-D-glucosamine → UDP-2-acetamido-2,6-dideoxy-alpha-D-xylo-hex-4-ulose + H2O in the system. UDP-N-acetylglucosamine 4,6-dehydratase (configuration-retaining);UDP-N-acetylglucosamine C-6 dehydratase (EC 4.2.1.135), encoded by WP_004349882.1. PMID 6286454, 16286454, 21506607.
- 2-oxoglutarate + UDP-N-acetylbacillosamine ⇌ UDP-2-acetamido-2,6-dideoxy-alpha-D-xylo-hex-4-ulose + L-glutamate in the system. UDP-4-amino-4,6-dideoxy-alpha-D-N-acetyl-D-glucosamine transaminase (EC 2.6.1.34), encoded by WP_004349880.1.

UDP-N-acetyl-alpha-D-fucosamine biosynthesis
- UDP-N-acetyl-alpha-D-glucosamine → UDP-2-acetamido-2,6-dideoxy-alpha-D-xylo-hex-4-ulose + H2O in the system. UDP-N-acetylglucosamine 4,6-dehydratase (configuration-retaining);UDP-N-acetylglucosamine C-6 dehydratase (EC 4.2.1.135), encoded by WP_004349882.1. PMID 6286454, 16286454, 21506607.

UDP-N-acetyl-alpha-D-quinovosamine biosynthesis
- UDP-N-acetyl-alpha-D-glucosamine → UDP-2-acetamido-2,6-dideoxy-alpha-D-xylo-hex-4-ulose + H2O in the system. UDP-N-acetylglucosamine 4,6-dehydratase (configuration-retaining);UDP-N-acetylglucosamine C-6 dehydratase (EC 4.2.1.135), encoded by WP_004349882.1. PMID 6286454, 16286454, 21506607.

UDP-yelosamine biosynthesis
- UDP-N-acetyl-alpha-D-glucosamine → UDP-2-acetamido-2,6-dideoxy-alpha-D-xylo-hex-4-ulose + H2O in the system. UDP-N-acetylglucosamine 4,6-dehydratase (configuration-retaining);UDP-N-acetylglucosamine C-6 dehydratase (EC 4.2.1.135), encoded by WP_004349882.1. PMID 6286454, 16286454, 21506607.

8-amino-7-oxononanoate biosynthesis III
- pimeloyl-CoA + L-alanine + H+ → 8-amino-7-oxononanoate + CO2 + CoA in the system. 8-amino-7-oxononanoate synthase (EC 2.3.1.47), encoded by WP_004349557.1.

lipoate biosynthesis and incorporation I
- Fe4S4-Cluster-Protein + Octanoylated-domains + 6 H+ + 2 Reduced-ferredoxins + 2 S-Adenosyl-L-methionine → 2 5'-deoxyadenosine + 2 sulfide(2-) + (R)-N(6)-dihydrolipoyl-L-lysine residue + 4 Fe2+ + Iron-Sulfur-Cluster-Scaffold-Proteins + 2 L-methionine + 2 Oxidized-ferredoxins in the system. lipoyl synthase (EC 2.8.1.8), encoded by WP_004351006.1.

lipoate biosynthesis and incorporation II
- Fe4S4-Cluster-Protein + Octanoylated-domains + 6 H+ + 2 Reduced-ferredoxins + 2 S-Adenosyl-L-methionine → 2 5'-deoxyadenosine + 2 sulfide(2-) + (R)-N(6)-dihydrolipoyl-L-lysine residue + 4 Fe2+ + Iron-Sulfur-Cluster-Scaffold-Proteins + 2 L-methionine + 2 Oxidized-ferredoxins in the system. lipoyl synthase (EC 2.8.1.8), encoded by WP_004351006.1.

lipoate biosynthesis and incorporation III (Bacillus)
- Fe4S4-Cluster-Protein + Octanoylated-domains + 6 H+ + 2 Reduced-ferredoxins + 2 S-Adenosyl-L-methionine → 2 5'-deoxyadenosine + 2 sulfide(2-) + (R)-N(6)-dihydrolipoyl-L-lysine residue + 4 Fe2+ + Iron-Sulfur-Cluster-Scaffold-Proteins + 2 L-methionine + 2 Oxidized-ferredoxins in the system. lipoyl synthase (EC 2.8.1.8), encoded by WP_004351006.1.

2-oxoisovalerate decarboxylation to isobutanoyl-CoA
- BCAA-dehydrogenase-DH-lipoyl + NAD+ ⇌ BCAA-dehydrogenase-lipoyl + NADH + H+ in the system. dihydrolipoamide dehydrogenase;dihydrolipoyl dehydrogenase;lipoamide acyltransferase N6-(dihydrolipoyl)lysine:NAD+ oxidoreductase (EC 1.8.1.4), encoded by WP_004348591.1. PMID 13767908, 13471525, 16746974, 10966480.

nicotine degradation IV
- pseudooxynicotine + oxygen + H2O → 4-oxo-4-(pyridin-3-yl)butanal + hydrogen peroxide + methylamine in the system. pesudooxynicotine oxidase;pseudooxynicotine oxidase (EC 1.4.3.24), encoded by WP_004348467.1.
- 4-oxo-4-(pyridin-3-yl)butanal + NADP+ + H2O → 4-oxo-4-(3-pyridyl)-butanoate + NADPH + 2 H+ in the system. 3-succinoylsemialdehyde-pyridine dehydrogenase (EC 1.2.1.83), encoded by WP_004348467.1.

UDP-2,3-diacetamido-2,3-dideoxy-alpha-D-mannuronate biosynthesis
- UDP-2,3-diacetamido-2,3-dideoxy-alpha-D-glucuronate → UDP-2,3-diacetamido-2,3-dideoxy-alpha-D-mannuronate in the system. UDP-2,3-diacetamido-2,3-dideoxyglucuronic acid 2-epimerase (EC 5.1.3.23), encoded by WP_004348349.1.

di-trans,poly-cis-undecaprenyl phosphate biosynthesis
- 8 isopentenyl diphosphate + (2E,6E)-farnesyl diphosphate → 8 diphosphate + di-trans,octa-cis-undecaprenyl diphosphate in the system. di-trans,poly-cis-decaprenyl diphosphate:isopentenyl-diphosphate undecaprenylcistransferase (EC 2.5.1.31), encoded by WP_004347629.1.
- di-trans,octa-cis-undecaprenyl diphosphate + H2O → di-trans,octa-cis-undecaprenyl phosphate + H+ + phosphate in the system. undecaprenyl pyrophosphate phosphatase (EC 3.6.1.27), encoded by WP_004348542.1.

uracil degradation III
- 3-oxopropanoate + NADPH + H+ → 3-hydroxypropanoate + NADP+ in the system. malonic semialdehyde reductase;malonate semialdehyde reductase;3-hydroxypropionate:NADP+ oxidoreductase (EC 1.1.1.298), encoded by WP_040562316.1.

fatty acid biosynthesis initiation II
- acetyl-CoA + Acyl carrier protein ⇌ Acetyl-ACP + CoA in the system. [acyl-carrier-protein] S-acetyltransferase;acetyl CoA:ACP transacylase;acetyl-CoA:ACP transacylase (EC 2.3.1.86, 2.3.1.85, 2.3.1.38), encoded by WP_004349054.1.
- Acetyl-ACP + Malonyl-acyl-carrierprotein- + H+ → Acyl carrier protein + Acetoacetyl-ACP + CO2 in the system. acetoacetyl-[acp] synthase;3-oxoacyl-[acyl-carrier-protein] synthase (EC 2.3.1.179, 2.3.1.41, 2.3.1.85, 2.3.1.86), encoded by WP_004347839.1.

superpathway of fatty acid biosynthesis initiation (E. coli)
- acetyl-CoA + Acyl carrier protein ⇌ Acetyl-ACP + CoA in the system. [acyl-carrier-protein] S-acetyltransferase;acetyl CoA:ACP transacylase;acetyl-CoA:ACP transacylase (EC 2.3.1.86, 2.3.1.85, 2.3.1.38), encoded by WP_004349054.1.
- Acetyl-ACP + Malonyl-acyl-carrierprotein- + H+ → Acyl carrier protein + Acetoacetyl-ACP + CO2 in the system. acetoacetyl-[acp] synthase;3-oxoacyl-[acyl-carrier-protein] synthase (EC 2.3.1.179, 2.3.1.41, 2.3.1.85, 2.3.1.86), encoded by WP_004347839.1.

ethylene biosynthesis V (engineered)
- 2-phospho-D-glycerate ⇌ 3-phospho-D-glycerate in the system. 2,3-bisphosphoglycerate-independent phosphoglycerate mutase;2,3-bisphosphoglycerate-dependent phosphoglycerate mutase;cofactor-independent phosphoglycerate mutase (EC 5.4.2.12), encoded by WP_040562678.1.
- 2-phospho-D-glycerate ⇌ phosphoenolpyruvate + H2O in the system. enolase;phosphoglycerate enolase;phosphopyruvate hydratase (EC 4.2.1.11), encoded by WP_004348729.1.

NADH repair
- (R)-NADHX → (S)-NADHX in the system. NADHX epimerase (EC 5.1.99.6), encoded by WP_004349749.1. PMID 21994945.

2,4-dinitrotoluene degradation
- 2,4-dihydroxy-5-methyl-6-oxohexa-2,4-dienoate → 4-hydroxy-2-keto-5-methyl-6-oxo-3-hexenoate + H+ in the system. 2,4-dihydroxy-5-methyl-6-oxohexa-2,4-dienoate isomerase, encoded by WP_004347907.1.
- 4-hydroxy-2-keto-5-methyl-6-oxo-3-hexenoate + H2O → 3-Oxo-2-methylpropanoate + pyruvate in the system. 4-hydroxy-2-keto-5-methyl-6-oxo-3-hexenoate hydrolase, encoded by WP_004347907.1.

pyruvate decarboxylation to acetyl CoA
- NAD+ + Pyruvate-dehydrogenase-dihydrolipoate → NADH + H+ + Pyruvate-dehydrogenase-lipoate in the system. dihydrolipoamide dehydrogenase;lipoate acetyltransferase N6-(dihydrolipoyl)lysine:NAD+ oxidoreductase;dihydrolipoyl dehydrogenase (EC 1.8.1.4), encoded by WP_004348591.1. PMID 13767908, 13471525, 16746974, 10966480.

L-aspartate biosynthesis
- 2-oxoglutarate + L-aspartate ⇌ L-glutamate + oxaloacetate in the system. aspartate aminotransferase;aspartate transaminase (EC 2.6.1.1), encoded by WP_004351052.1.

L-aspartate degradation I
- 2-oxoglutarate + L-aspartate ⇌ L-glutamate + oxaloacetate in the system. aspartate aminotransferase;aspartate transaminase (EC 2.6.1.1), encoded by WP_004351052.1.

L-aspartate degradation II
- 2-oxoglutarate + L-aspartate ⇌ L-glutamate + oxaloacetate in the system. aspartate aminotransferase;aspartate transaminase (EC 2.6.1.1), encoded by WP_004351052.1.
- (S)-malate + NAD+ ⇌ NADH + oxaloacetate + H+ in the system. malate dehydrogenase;malate dehydrogenase (NAD-linked);malate dehydrogenase (NAD) (EC 1.1.1.37), encoded by NQ518_RS11795.

lipoate salvage II
- ATP + (R)-lipoate + H+ → (lipoyl)adenylate + diphosphate in the system. lipoate adenylyl transferase;lipoate-ATP adenylate transferase;lipoate-protein ligase, encoded by WP_040562407.1.
- Gcv-H + (lipoyl)adenylate → AMP + PROTEIN-LIPOYLLYSINE + 2 H+ in the system. lipoatemdashprotein ligase, encoded by WP_040562407.1.

chitin degradation II (Vibrio)
- N,N',N''-triacetylchitotriose + H2O → Chitobiose + N-Acetyl-D-glucosamine in the system. beta-N-acetylglucosaminidase (EC 3.2.1.52), encoded by WP_004348396.1 or WP_004348880.1. PMID 8969205, 17933912.

methylthiopropanoate degradation I (cleavage)
- 3-(methylsulfanyl)propanoyl-CoA + ETF-Oxidized + H+ → 3-(methylsulfanyl)acryloyl-CoA + ETF-Reduced in the system. 3-(methylsulfanyl)propanoyl-CoA dehydrogenase, encoded by WP_004349290.1. PMID 21562561.

lipoate salvage I
- ATP + (R)-lipoate + H+ → (lipoyl)adenylate + diphosphate in the system. lipoate adenylyl transferase;lipoate-ATP adenylate transferase;lipoate-protein ligase, encoded by WP_040562407.1.

juvenile hormone III biosynthesis II
- (2E,6E)-farnesyl diphosphate + H2O → (2E,6E)-farnesol + diphosphate in the system. (E,E,)-farnesol synthase;(2E,6E)-farnesyl diphosphate phosphatase (EC 3.1.7.6), encoded by WP_004349735.1.

fatty acid biosynthesis initiation III
- Acetyl-ACP + Malonyl-acyl-carrierprotein- + H+ → Acyl carrier protein + Acetoacetyl-ACP + CO2 in the system. acetoacetyl-[acp] synthase;3-oxoacyl-[acyl-carrier-protein] synthase (EC 2.3.1.179, 2.3.1.41, 2.3.1.85, 2.3.1.86), encoded by WP_004347839.1.

octanoyl-[acyl-carrier protein] biosynthesis (mitochondria, yeast)
- Acetyl-ACP + Malonyl-acyl-carrierprotein- + H+ → Acyl carrier protein + Acetoacetyl-ACP + CO2 in the system. acetoacetyl-[acp] synthase;3-oxoacyl-[acyl-carrier-protein] synthase (EC 2.3.1.179, 2.3.1.41, 2.3.1.85, 2.3.1.86), encoded by WP_004347839.1.
- Acyl carrier protein + malonyl-CoA → CoA + Malonyl-acyl-carrierprotein- in the system. malonyl CoA-acyl carrier protein transacylase;[acyl-carrier-protein] S-malonyltransferase;[acp] S-malonyltransferase;malonyl-CoA:ACP transacylase;[acyl-carrier protein] S-malonyltransferase;malonyl CoA-acyl carrier protein transacylase, mitochondrial;malonyl-CoA:[acyl-carrier protein] S-malonyltransferase (EC 2.3.1.86, 2.3.1.85, 2.3.1.39), encoded by WP_004349885.1.

fatty acid biosynthesis (plant mitochondria)
- Acyl carrier protein + malonyl-CoA → CoA + Malonyl-acyl-carrierprotein- in the system. malonyl CoA-acyl carrier protein transacylase;[acyl-carrier-protein] S-malonyltransferase;[acp] S-malonyltransferase;malonyl-CoA:ACP transacylase;[acyl-carrier protein] S-malonyltransferase;malonyl CoA-acyl carrier protein transacylase, mitochondrial;malonyl-CoA:[acyl-carrier protein] S-malonyltransferase (EC 2.3.1.86, 2.3.1.85, 2.3.1.39), encoded by WP_004349885.1.

fatty acid biosynthesis initiation I
- Acyl carrier protein + malonyl-CoA → CoA + Malonyl-acyl-carrierprotein- in the system. malonyl CoA-acyl carrier protein transacylase;[acyl-carrier-protein] S-malonyltransferase;[acp] S-malonyltransferase;malonyl-CoA:ACP transacylase;[acyl-carrier protein] S-malonyltransferase;malonyl CoA-acyl carrier protein transacylase, mitochondrial;malonyl-CoA:[acyl-carrier protein] S-malonyltransferase (EC 2.3.1.86, 2.3.1.85, 2.3.1.39), encoded by WP_004349885.1.
- acetyl-CoA + Malonyl-acyl-carrierprotein- + H+ → Acetoacetyl-ACP + CO2 + CoA in the system. acetoacyl-[acp] synthase;beta-ketoacyl-ACP synthase;beta-ketoacyl-[acp] synthase;beta-ketoacyl-[acyl-carrier-protein] synthase (EC 2.3.1.180), encoded by WP_004349054.1.

mupirocin biosynthesis
- Acyl carrier protein + malonyl-CoA → CoA + Malonyl-acyl-carrierprotein- in the system. malonyl CoA-acyl carrier protein transacylase;[acyl-carrier-protein] S-malonyltransferase;[acp] S-malonyltransferase;malonyl-CoA:ACP transacylase;[acyl-carrier protein] S-malonyltransferase;malonyl CoA-acyl carrier protein transacylase, mitochondrial;malonyl-CoA:[acyl-carrier protein] S-malonyltransferase (EC 2.3.1.86, 2.3.1.85, 2.3.1.39), encoded by WP_004349885.1.

alkane biosynthesis I
- Acyl carrier protein + ATP + Long-Chain-Fatty-Acids → AMP + Long-Chain-Acyl-ACPs + diphosphate in the system. long-chain-fatty-acidmdash[acyl-carrier-protein] ligase (EC 6.2.1.20), encoded by WP_004348800.1 or WP_004349005.1.

L-glutamate degradation VII (to butanoate)
- CoA + 2 Oxidized-ferredoxins + pyruvate ⇌ acetyl-CoA + CO2 + H+ + 2 Reduced-ferredoxins in the system. pyruvate synthase;pyruvate:ferredoxin oxidoreductase;pyruvate ferredoxin oxidoreductase;pyruvate-ferredoxin oxidoreductase (EC 1.2.7.1), encoded by WP_004349530.1.
- H2 + 2 Oxidized-ferredoxins ⇌ 2 H+ + 2 Reduced-ferredoxins in the system. Fe hydrogenase;Ech hydrogenase (EC 1.12.7.2), encoded by WP_004348636.1.

isopropanol biosynthesis (engineered)
- CoA + 2 Oxidized-ferredoxins + pyruvate ⇌ acetyl-CoA + CO2 + H+ + 2 Reduced-ferredoxins in the system. pyruvate synthase;pyruvate:ferredoxin oxidoreductase;pyruvate ferredoxin oxidoreductase;pyruvate-ferredoxin oxidoreductase (EC 1.2.7.1), encoded by WP_004349530.1.

pyruvate fermentation to acetate I
- CoA + 2 Oxidized-ferredoxins + pyruvate ⇌ acetyl-CoA + CO2 + H+ + 2 Reduced-ferredoxins in the system. pyruvate synthase;pyruvate:ferredoxin oxidoreductase;pyruvate ferredoxin oxidoreductase;pyruvate-ferredoxin oxidoreductase (EC 1.2.7.1), encoded by WP_004349530.1.

pyruvate fermentation to acetate III
- CoA + 2 Oxidized-ferredoxins + pyruvate ⇌ acetyl-CoA + CO2 + H+ + 2 Reduced-ferredoxins in the system. pyruvate synthase;pyruvate:ferredoxin oxidoreductase;pyruvate ferredoxin oxidoreductase;pyruvate-ferredoxin oxidoreductase (EC 1.2.7.1), encoded by WP_004349530.1.

pyruvate fermentation to acetate VI
- CoA + 2 Oxidized-ferredoxins + pyruvate ⇌ acetyl-CoA + CO2 + H+ + 2 Reduced-ferredoxins in the system. pyruvate synthase;pyruvate:ferredoxin oxidoreductase;pyruvate ferredoxin oxidoreductase;pyruvate-ferredoxin oxidoreductase (EC 1.2.7.1), encoded by WP_004349530.1.
- ATP + CoA + succinate ⇌ ADP + phosphate + succinyl-CoA in the system. succinyl-CoA synthetase (ADP-forming);succinate-CoA ligase;Succinyl-CoA ligase;succinyl-CoA ligase (EC 6.2.1.5), encoded by WP_004350736.1 or WP_004350737.1.

pyruvate fermentation to acetate VII
- CoA + 2 Oxidized-ferredoxins + pyruvate ⇌ acetyl-CoA + CO2 + H+ + 2 Reduced-ferredoxins in the system. pyruvate synthase;pyruvate:ferredoxin oxidoreductase;pyruvate ferredoxin oxidoreductase;pyruvate-ferredoxin oxidoreductase (EC 1.2.7.1), encoded by WP_004349530.1.

pyruvate fermentation to acetone
- CoA + 2 Oxidized-ferredoxins + pyruvate ⇌ acetyl-CoA + CO2 + H+ + 2 Reduced-ferredoxins in the system. pyruvate synthase;pyruvate:ferredoxin oxidoreductase;pyruvate ferredoxin oxidoreductase;pyruvate-ferredoxin oxidoreductase (EC 1.2.7.1), encoded by WP_004349530.1.

pyruvate fermentation to butanol I
- CoA + 2 Oxidized-ferredoxins + pyruvate ⇌ acetyl-CoA + CO2 + H+ + 2 Reduced-ferredoxins in the system. pyruvate synthase;pyruvate:ferredoxin oxidoreductase;pyruvate ferredoxin oxidoreductase;pyruvate-ferredoxin oxidoreductase (EC 1.2.7.1), encoded by WP_004349530.1.

pyruvate fermentation to ethanol III
- CoA + 2 Oxidized-ferredoxins + pyruvate ⇌ acetyl-CoA + CO2 + H+ + 2 Reduced-ferredoxins in the system. pyruvate synthase;pyruvate:ferredoxin oxidoreductase;pyruvate ferredoxin oxidoreductase;pyruvate-ferredoxin oxidoreductase (EC 1.2.7.1), encoded by WP_004349530.1.

pyruvate fermentation to hexanol (engineered)
- CoA + 2 Oxidized-ferredoxins + pyruvate ⇌ acetyl-CoA + CO2 + H+ + 2 Reduced-ferredoxins in the system. pyruvate synthase;pyruvate:ferredoxin oxidoreductase;pyruvate ferredoxin oxidoreductase;pyruvate-ferredoxin oxidoreductase (EC 1.2.7.1), encoded by WP_004349530.1.

reductive monocarboxylic acid cycle
- CoA + 2 Oxidized-ferredoxins + pyruvate ⇌ acetyl-CoA + CO2 + H+ + 2 Reduced-ferredoxins in the system. pyruvate synthase;pyruvate:ferredoxin oxidoreductase;pyruvate ferredoxin oxidoreductase;pyruvate-ferredoxin oxidoreductase (EC 1.2.7.1), encoded by WP_004349530.1.

gondoate biosynthesis (anaerobic)
- 11Z-3-oxo-icos-11-enoyl-ACPs + NADPH + H+ → 3R-11Z-3-hydroxy-icos-11-enoyl-ACPs + NADP+ in the system. (11Z)-3-oxo-icos-11-enoyl-[acp] reductase (EC 1.1.1.100), encoded by WP_004348095.1.

glycine biosynthesis II
- glycine + PROTEIN-LIPOYLLYSINE + H+ ⇌ AMINOMETHYLDIHYDROLIPOYL-GCVH + CO2 in the system. glycine decarboxylase;glycine dehydrogenase (EC 1.4.4.2), encoded by WP_004348589.1 or WP_004348590.1.

glycine cleavage
- glycine + PROTEIN-LIPOYLLYSINE + H+ ⇌ AMINOMETHYLDIHYDROLIPOYL-GCVH + CO2 in the system. glycine decarboxylase;glycine dehydrogenase (EC 1.4.4.2), encoded by WP_004348589.1 or WP_004348590.1.
- AMINOMETHYLDIHYDROLIPOYL-GCVH + H4PteGlun ⇌ ammonium + DIHYDROLIPOYL-GCVH + (-)CH2H4folate in the system. aminomethyltransferase (EC 2.1.2.10), encoded by WP_004348587.1.

heptadecane biosynthesis
- Acyl carrier protein + ATP + stearate → AMP + diphosphate + Stearoyl-[acyl-carrier protein] in the system. stearatemdash[acyl-carrier-protein] ligase (EC 6.2.1.20), encoded by WP_004348800.1 or WP_004349005.1. PMID 794875.

hydrogen production III
- H2 + 2 Oxidized-ferredoxins ⇌ 2 H+ + 2 Reduced-ferredoxins in the system. Fe hydrogenase;Ech hydrogenase (EC 1.12.7.2), encoded by WP_004348636.1.

hydrogen production VI
- H2 + 2 Oxidized-ferredoxins ⇌ 2 H+ + 2 Reduced-ferredoxins in the system. Fe hydrogenase;Ech hydrogenase (EC 1.12.7.2), encoded by WP_004348636.1.

hydrogen production VIII
- H2 + 2 Oxidized-ferredoxins ⇌ 2 H+ + 2 Reduced-ferredoxins in the system. Fe hydrogenase;Ech hydrogenase (EC 1.12.7.2), encoded by WP_004348636.1.

cis-vaccenate biosynthesis
- Malonyl-acyl-carrierprotein- + H+ + O-(S-9Z-hexadecenoylpantetheine-4'-phosphoryl)-L-serine residue → 3-oxo-cis-vaccenoyl-ACPs + Acyl carrier protein + CO2 in the system. 3-oxo-cis-vaccenoyl-[acp] synthase (EC 2.3.1.179), encoded by WP_004347839.1.

coenzyme B/coenzyme M regeneration I (methanophenazine-dependent)
- methanophenazine + Reduced-Factor-F420 → dihydromethanophenazine + Oxidized-Factor-F420 in the system. F420H2:methanophenazine dehydrogenase (EC 1.5.98.3), encoded by WP_004348637.1 or WP_004348639.1.

thioredoxin pathway
- NADPH + Ox-Thioredoxin + H+ → NADP+ + Red-Thioredoxin in the system. thioredoxin reductase (EC 1.8.1.9), encoded by WP_040562745.1.

gallate biosynthesis
- 3-dehydroquinate ⇌ 3-dehydroshikimate + H2O in the system. 3-dehydroquinate dehydratase (EC 4.2.1.10), encoded by WP_004350657.1.

quinate degradation I
- 3-dehydroquinate ⇌ 3-dehydroshikimate + H2O in the system. 3-dehydroquinate dehydratase (EC 4.2.1.10), encoded by WP_004350657.1.

quinate degradation II
- 3-dehydroquinate ⇌ 3-dehydroshikimate + H2O in the system. 3-dehydroquinate dehydratase (EC 4.2.1.10), encoded by WP_004350657.1.

CMP phosphorylation
- ATP + CMP ⇌ ADP + CDP in the system. CMP kinase;cytidine monophosphate kinase (EC 2.7.4.14, 2.7.4.25), encoded by cmk.

pyrimidine deoxyribonucleotide phosphorylation
- ATP + dCMP → ADP + dCDP in the system. dCMP kinase (EC 2.7.4.25, 2.7.4.14, 2.7.4.13), encoded by cmk.

2-oxoglutarate decarboxylation to succinyl-CoA
- NAD+ + Oxo-glutarate-dehydrogenase-DH-lipoyl ⇌ NADH + Oxo-glutarate-dehydrogenase-lipoyl + H+ in the system. dihydrolipoamide dehydrogenase;dihydrolipoate dehydrogenase;dihydrolipoyltranssuccinylase N6-(dihydrolipoyl)lysine:NAD+ oxidoreductase;dihydrolipoyl dehydrogenase (EC 1.8.1.4), encoded by WP_004348591.1. PMID 13767908, 13471525, 16746974, 10966480.

juvenile hormone III biosynthesis I
- (2E,6E)-farnesyl diphosphate + H2O → (2E,6E)-farnesyl phosphate + H+ + phosphate in the system. farnesyl diphosphate phosphohydrolase;farnesyl diphosphate phosphatase (EC 3.6.1.68), encoded by WP_004348542.1. PMID 19168029.

gliotoxin biosynthesis
- 3-benzyl-3,6 -bis(cysteinylglycine)- 6-(hydroxymethyl)-diketopiperazine + 2 H2O → 3-benzyl-3,6 -bis(cysteinyl)- 6-(hydroxymethyl)-diketopiperazine + 2 glycine in the system. 3-benzyl-3,6 -bis(cysteinylglycine)-6-(hydroxymethyl)-diketopiperazine dipeptidase (EC 3.4.13.19), encoded by WP_004348755.1. PMID 24039048.

salinosporamide A biosynthesis
- 4-chloro-3-hydroxybutyryl-CoA → 4-chloro-crotonyl-CoA + H2O in the system. 4-chloro-3-hydroxybutyryl-CoA dehydratase, encoded by WP_004350282.1. PMID 19590008.

arsenate detoxification I (glutaredoxin)
- arsenate + Purine-Ribonucleosides → Purine-Bases + ribose-1-arsenate in the system. purine ribonucleoside:arsenate alpha-D-ribosyltransferase (EC 2.4.2.1), encoded by WP_081454832.1.

tetrapyrrole biosynthesis I (from glutamate)
- ATP + L-glutamate + GLT-tRNAs → AMP + Charged-GLT-tRNAs + diphosphate in the system. glutamatemdashtRNA ligase;glutamyl-tRNAGlu synthetase (EC 6.1.1.17), encoded by WP_040563275.1.

glutathione-mediated detoxification II
- S-Substituted-L-Cysteines + H2O → ammonium + pyruvate + Thiols in the system. cysteine conjugate beta-lyase;L-cysteine-S-conjugate thiol-lyase (deaminating pyruvate-forming);cysteine-S-conjugate beta-lyase;cystein-S-conjugate beta-lyase (EC 4.4.1.13), encoded by WP_004350072.1.

L-selenocysteine biosynthesis I (bacteria)
- ATP + L-serine + ALA-tRNAs → AMP + L-seryl-SEC-tRNAs + diphosphate in the system. seryl-tRNAsec synthetase;L-serine:tRNASec ligase (AMP-forming) (EC 6.1.1.11), encoded by WP_004348783.1.

L-selenocysteine biosynthesis II (archaea and eukaryotes)
- ATP + L-serine + ALA-tRNAs → AMP + L-seryl-SEC-tRNAs + diphosphate in the system. seryl-tRNAsec synthetase;L-serine:tRNASec ligase (AMP-forming) (EC 6.1.1.11), encoded by WP_004348783.1.

pyrimidine deoxyribonucleotides biosynthesis from CTP
- CDP + Red-Thioredoxin → dCDP + Ox-Thioredoxin + H2O in the system. CDP reductase (EC 1.17.4.1), encoded by WP_004351073.1.
- dUMP + (-)CH2H4folate → DIHYDROFOLATE-GLU-N + dTMP in the system. dTMP synthase;thymidylate synthase;5,10-methylenetetrahydrofolate:dUMP C-methyltransferase (EC 2.1.1.45), encoded by WP_004350931.1.

pyrimidine deoxyribonucleotides de novo biosynthesis IV
- CDP + Red-Thioredoxin → dCDP + Ox-Thioredoxin + H2O in the system. CDP reductase (EC 1.17.4.1), encoded by WP_004351073.1.
- dUMP + (-)CH2H4folate → DIHYDROFOLATE-GLU-N + dTMP in the system. dTMP synthase;thymidylate synthase;5,10-methylenetetrahydrofolate:dUMP C-methyltransferase (EC 2.1.1.45), encoded by WP_004350931.1.

gamma-glutamyl cycle
- L-cysteinylglycine + H2O → L-cysteine + glycine in the system. cysteinylglycine dipeptidase;Cys-Gly metallodipeptidase (EC 3.4.13.18), encoded by WP_004349372.1 or WP_004349520.1.

glutathione degradation (DUG pathway - yeast)
- L-cysteinylglycine + H2O → L-cysteine + glycine in the system. cysteinylglycine dipeptidase;Cys-Gly metallodipeptidase (EC 3.4.13.18), encoded by WP_004349372.1 or WP_004349520.1.

glutaminyl-tRNAgln biosynthesis via transamidation
- ATP + GLN-tRNAs + L-glutamate → AMP + L-glutamyl-tRNAGln + diphosphate in the system. glutamyl-tRNAGln synthetase (EC 6.1.1.24), encoded by WP_040563275.1.

NAD salvage pathway III (to nicotinamide riboside)
- beta-nicotinamide D-ribonucleotide + H2O → 1-(beta-D ribofuranosyl)nicotinamide + phosphate in the system. NMN 5'-nucleotidase;beta-nicotinamide D-ribonucleotide phosphohydrolase (EC 3.1.3.5), encoded by WP_040563248.1.

pyridine nucleotide cycling (plants)
- beta-nicotinamide D-ribonucleotide + H2O → 1-(beta-D ribofuranosyl)nicotinamide + phosphate in the system. NMN 5'-nucleotidase;beta-nicotinamide D-ribonucleotide phosphohydrolase (EC 3.1.3.5), encoded by WP_040563248.1.
- ATP + nicotinate + 5-phospho-alpha-D-ribose 1-diphosphate + H2O → ADP + beta-nicotinate D-ribonucleotide + diphosphate + phosphate in the system. nicotinate phosphoribosyltransferase;nicotinate phosphoribosyl transferase (EC 6.3.4.21), encoded by WP_004349583.1.

limonene degradation III (to perillate)
- (4R)-limonene + NADH + oxygen + H+ → (4R)-perillyl alcohol + NAD+ + H2O in the system. limonene hydroxylase, encoded by WP_004293870.1 or WP_004347317.1 or WP_004347513.1 or WP_004347711.1 or WP_004349698.1. PMID 12743755.

trans-zeatin biosynthesis
- trans-zeatin riboside monophosphate + H2O → ribose-5-phosphate + trans-zeatin in the system. trans-zeatin riboside monophosphate phosphoribohydrolase, encoded by WP_004349604.1. PMID 17287810.
- N6-(Delta2-isopentenyl)-adenosine 5'-monophosphate + H2O → ribose-5-phosphate + N6-dimethylallyladenine in the system. N6-(Delta2-isopentenyl)-adenosine 5'-monophosphate phosphoribohydrolase, encoded by WP_004349604.1. PMID 17287810.

cis-zeatin biosynthesis
- dimethylallyl diphosphate + 16S -rRNA adenine → 2-methylthio-N-dimethylallyladenosine37 in tRNA + diphosphate in the system. tRNA dimethylallyltransferase (EC 2.5.1.75), encoded by WP_004348307.1 or WP_004348910.1.

L-valine degradation I
- 3-methyl-2-oxobutanoate + CoA + NAD+ → CO2 + isobutanoyl-CoA + NADH in the system. 3-methyl-2-oxobutanoate dehydrogenase;2-oxoisovalerate dehydrogenase (EC 1.2.1.25), encoded by WP_004348591.1.

L-homomethionine biosynthesis
- 5-(methylsulfanyl)-2-oxopentanoate + Amino-Acids-20 ⇌ 2-Oxo-carboxylates + L-homomethionine in the system. 2-oxo-5-methylthiopentanoate aminotransferase, encoded by WP_040562915.1.

L-leucine degradation I
- 4-methyl-2-oxopentanoate + CoA + NAD+ → CO2 + isovaleryl-CoA + NADH in the system. 4-methyl-2-oxopentanoate dehydrogenase (EC 1.2.1.25), encoded by WP_004348591.1.

vancomycin resistance II
- ATP + D-alanine + D-serine → ADP + D-alanyl-D-serine + H+ + phosphate in the system. D-alanine--D-serine ligase;D-Alanine--D-Serine ligase (EC 6.3.2.35), encoded by WP_004351104.1.

peptidoglycan biosynthesis II (staphylococci)
- 2 ditrans,octacis-undecaprenyldiphospho-N-acetyl-(N-acetylglucosaminyl)muramoyl-L-alanyl-gamma-D-isoglutaminyl-L-lysyl-(glycyl)5-D-alanyl-D-alanine → a peptidoglycan dimer (S. aureus) + H+ + di-trans,octa-cis-undecaprenyl diphosphate in the system. peptidoglycan glycosyltransferase (EC 2.4.1.129), encoded by WP_004348912.1 or WP_040562030.1.
- 2 a peptidoglycan dimer (S. aureus) → a peptidoglycan with D,D cross-link (S. aureus) + D-alanine in the system. peptidoglycan DD transpeptidase (EC 3.4.16.4), encoded by WP_004348912.1 or WP_040562030.1.

L-arginine biosynthesis I (via L-ornithine)
- 2 ATP + L-glutamine + hydrogencarbonate + H2O → 2 ADP + carbamoyl phosphate + L-glutamate + 2 H+ + phosphate in the system. carbamoyl phosphate synthase;carbamoyl-phosphate synthetase;carbamoyl phosphate synthetase;glutamine-dependent carbamoyl-phosphate synthase;carbamoyl-phosphate synthase (glutamine-hydrolysing) (EC 6.3.5.5), encoded by WP_004348949.1 or WP_004348951.1.

L-arginine biosynthesis II (acetyl cycle)
- 2 ATP + L-glutamine + hydrogencarbonate + H2O → 2 ADP + carbamoyl phosphate + L-glutamate + 2 H+ + phosphate in the system. carbamoyl phosphate synthase;carbamoyl-phosphate synthetase;carbamoyl phosphate synthetase;glutamine-dependent carbamoyl-phosphate synthase;carbamoyl-phosphate synthase (glutamine-hydrolysing) (EC 6.3.5.5), encoded by WP_004348949.1 or WP_004348951.1.

L-arginine biosynthesis III (via N-acetyl-L-citrulline)
- 2 ATP + L-glutamine + hydrogencarbonate + H2O → 2 ADP + carbamoyl phosphate + L-glutamate + 2 H+ + phosphate in the system. carbamoyl phosphate synthase;carbamoyl-phosphate synthetase;carbamoyl phosphate synthetase;glutamine-dependent carbamoyl-phosphate synthase;carbamoyl-phosphate synthase (glutamine-hydrolysing) (EC 6.3.5.5), encoded by WP_004348949.1 or WP_004348951.1.

L-arginine biosynthesis IV (archaebacteria)
- 2 ATP + L-glutamine + hydrogencarbonate + H2O → 2 ADP + carbamoyl phosphate + L-glutamate + 2 H+ + phosphate in the system. carbamoyl phosphate synthase;carbamoyl-phosphate synthetase;carbamoyl phosphate synthetase;glutamine-dependent carbamoyl-phosphate synthase;carbamoyl-phosphate synthase (glutamine-hydrolysing) (EC 6.3.5.5), encoded by WP_004348949.1 or WP_004348951.1.

Fe(II) oxidation
- NADH + H+ + UQ ⇌ NAD+ + UQH2 in the system. NADH:ubiquinone oxidoreductase (H+-transporting);NADH dehydrogenase;NADH-ubiquinone oxidoreductase;proton-translocating NADH-quinone oxidoreductase (EC 7.1.1.2), encoded by WP_040562426.1.

NAD/NADH phosphorylation and dephosphorylation
- NADH + H+ + UQ ⇌ NAD+ + UQH2 in the system. NADH:ubiquinone oxidoreductase (H+-transporting);NADH dehydrogenase;NADH-ubiquinone oxidoreductase;proton-translocating NADH-quinone oxidoreductase (EC 7.1.1.2), encoded by WP_040562426.1.
- ATP + NAD+ → ADP + NADP+ + H+ in the system. NAD kinase;NAD(+) kinase (EC 2.7.1.23), encoded by WP_004347887.1.

NADH to cytochrome bd oxidase electron transfer I
- NADH + H+ + UQ ⇌ NAD+ + UQH2 in the system. NADH:ubiquinone oxidoreductase (H+-transporting);NADH dehydrogenase;NADH-ubiquinone oxidoreductase;proton-translocating NADH-quinone oxidoreductase (EC 7.1.1.2), encoded by WP_040562426.1.
- oxygen + 2 UQH2 → 2 UQ + 2 H2O in the system. cytochrome bd-II terminal oxidase;cytochrome bd-I ubiquinol oxidase, encoded by WP_040563460.1.

NADH to cytochrome bo oxidase electron transfer I
- NADH + H+ + UQ ⇌ NAD+ + UQH2 in the system. NADH:ubiquinone oxidoreductase (H+-transporting);NADH dehydrogenase;NADH-ubiquinone oxidoreductase;proton-translocating NADH-quinone oxidoreductase (EC 7.1.1.2), encoded by WP_040562426.1.

aerobic respiration I (cytochrome c)
- NADH + H+ + UQ ⇌ NAD+ + UQH2 in the system. NADH:ubiquinone oxidoreductase (H+-transporting);NADH dehydrogenase;NADH-ubiquinone oxidoreductase;proton-translocating NADH-quinone oxidoreductase (EC 7.1.1.2), encoded by WP_040562426.1.
- succinate + UQ → fumarate + UQH2 in the system. succinate dehydrogenase (ubiquinone);succinate:quinone oxidoreductase;succinate-ubiquinone reductase (EC 1.3.5.1), encoded by WP_155813635.1.

aerobic respiration III (alternative oxidase pathway)
- NADH + H+ + UQ ⇌ NAD+ + UQH2 in the system. NADH:ubiquinone oxidoreductase (H+-transporting);NADH dehydrogenase;NADH-ubiquinone oxidoreductase;proton-translocating NADH-quinone oxidoreductase (EC 7.1.1.2), encoded by WP_040562426.1.
- succinate + UQ → fumarate + UQH2 in the system. succinate dehydrogenase (ubiquinone);succinate:quinone oxidoreductase;succinate-ubiquinone reductase (EC 1.3.5.1), encoded by WP_155813635.1.

L-glutamate biosynthesis I
- 2-oxoglutarate + L-glutamine + NADPH + H+ → 2 L-glutamate + NADP+ in the system. L-glutamate:NADP+ oxidoreductase (transaminating);glutamate synthase (EC 1.4.1.13), encoded by NQ518_RS03145.

L-glutamine degradation II
- 2-oxoglutarate + L-glutamine + NADPH + H+ → 2 L-glutamate + NADP+ in the system. L-glutamate:NADP+ oxidoreductase (transaminating);glutamate synthase (EC 1.4.1.13), encoded by NQ518_RS03145.